A KEGG organism pathway
Organism: Pieris napi (green-veined white) (Eukaryotes > Animals > Insects > Lepidoptera)
The steps and any description are KEGG's general ones. This genome's genes are matched to them by orthology.

Reactions
6-Hydroxyhexanoic acid => Adipate semialdehyde. 6-Hydroxyhexanoic acid + NADP+ <=> Adipate semialdehyde + NADPH + H+ (R05231, EC 1.1.1.2). Catalysed by alcohol dehydrogenase (NADP+): 125052377, 125052391.
1-Hydroxymethylnaphthalene => 1-Naphthaldehyde. 1-Hydroxymethylnaphthalene + NAD+ <=> 1-Naphthaldehyde + NADH + H+ (R06917, EC 1.1.1.1). Catalysed by S-(hydroxymethyl)glutathione dehydrogenase / alcohol dehydrogenase: Fdh (125057151).
(2-Naphthyl)methanol => 2-Naphthaldehyde. (2-Naphthyl)methanol + NAD+ <=> 2-Naphthaldehyde + NADH + H+ (R06927, EC 1.1.1.1). Catalysed by S-(hydroxymethyl)glutathione dehydrogenase / alcohol dehydrogenase: Fdh.

The pathway described above: Degradation of aromatic compounds - Pieris napi (green-veined white)
KEGG pathway pnap01220
Class: Pathway map
